Cell wall biosynthesis in Escherichia coli P0304816 12
Subsystem of AGORA2 Escherichia coli P0304816 12, a genome-scale metabolic model of Escherichia coli P0304816 12, version 2.01. It holds 36 reactions and 23 genes.

1. Ethanolamine ammonia-lyase, EC 4.3.1.7
   Ethanolamine → Acetaldehyde + Ammonium  (cytosol)
   Genes: ECP030481612_RS13070 or ECP030481612_RS13065
   Rhea 15316; KEGG R00749; MetaNetX MNXR97968

2. glucosamine-1-phosphate N-acetyltransferase, EC 2.3.1.157
   Acetyl-CoA + D-Glucosamine 1-phosphate → N-Acetyl-D-glucosamine 1-phosphate + CoA + H+  (cytosol)
   Genes: 1116188.3.4056_5_4.peg
   MetaNetX MNXR2417

3. glutamine synthetase (uaaAgld), EC 6.3.1.2
   ATP + Ammonium + Undecaprenyl-diphospho-N-acetylmuramoyl-(N-acetylglucosamine)-L-alanyl-D-glutamyl-L-lysyl-D-alanyl-D-alanine → ADP + H+ + phosphate + Undecaprenyl-diphospho-N-acetylmuramoyl-(N-acetylglucosamine)-L-alanyl-D-glutaminyl-L-lysyl-D-alanyl-D-alanine  (cytosol)
   Genes: ECP030481612_RS21405
   MetaNetX MNXR83019

4. 3-hydroxybutyryl-CoA dehydrogenase, EC 1.1.1.157
   3-hydroxyadipyl-CoA + NAD+ → 2 H+ + NADH + 3-Oxoadipyl-CoA  (cytosol)

5. Hexadecanoyl(palmitoyl)-glycerol-3-phosphate O-acyltransferase
   Glycerol 3-phosphate + fa6coa,Iso-C16:0 CoA Isohexadecanoyl-CoA ⇌ 1-hexadecanoyl-sn-glycerol 3-phosphate + CoA  (cytosol)
   Genes: ECP030481612_RS22375 or (ECP030481612_RS16515 and ECP030481612_RS04950)
   MetaNetX MNXR80496

6. phosphoglucosamine mutase, EC 5.4.2.10
   D-Glucosamine 1-phosphate ⇌ D-Glucosamine 6-phosphate  (cytosol)
   Genes: 1116188.3.3425_3.peg
   MetaNetX MNXR4183

7. Stearoyl-glycerol-3-phosphate O-acyltransferase
   Glycerol 3-phosphate + Stearoyl-CoA (n-C18:0CoA) → 1-octadecanoyl-sn-glycerol 3-phosphate + CoA  (cytosol)
   Genes: ECP030481612_RS22375 or (ECP030481612_RS04950 and ECP030481612_RS16515)
   MetaNetX MNXR92341

8. Tetradecanoyl-CoA(myristoyl)-glycerol-3-phosphate O-acyltransferase
   Glycerol 3-phosphate + Tetradecanoyl-CoA (n-C14:0CoA) ⇌ 1-tetradecanoyl-sn-glycerol 3-phosphate + CoA  (cytosol)
   Genes: ECP030481612_RS22375 or (ECP030481612_RS04950 and ECP030481612_RS16515)
   MetaNetX MNXR28660

9. dTDP-4-amino-4,6-dideoxy-D-glucose transaminase, EC 2.6.1.59
   dTDP-4-dehydro-6-deoxy-alpha-D-glucose(2-) + L-glutamate → 2-Oxoglutarate + dTDP-4-amino-4,6-dideoxy-D-galactose  (cytosol)
   Genes: ECP030481612_RS20925
   MetaNetX MNXR76035

10. dTDP-4-amino-4,6-dideoxy-D-glucose acetyltransferase, EC 2.3.1.210
   Acetyl-CoA + dTDP-4-amino-4,6-dideoxy-D-galactose → CoA + dTDP-4-acetamido-4,6-dideoxy-D-galactose + H+  (cytosol)
   Genes: ECP030481612_RS20920
   MetaNetX MNXR94268

11. DTDP-4-Dehydrorhamnose 3, 5-Epimerase, EC 5.1.3.13
   dTDP-4-dehydro-6-deoxy-alpha-D-glucose(2-) → dTDP-4-dehydro-6-deoxy-L-mannose(2-)  (cytosol)
   Genes: ECP030481612_RS09945
   MetaNetX MNXR74752

12. myristoyl-lipoteichoic acid synthesis (n=24), linked, N-acetylglucosamine substituted, EC 2.7.8.-
   Myristoyllipoteichoic acid (n=24), linked, unsubstituted + 24 UDP-N-acetyl-alpha-D-glucosamine(2-) ⇌ 24 H+ + Myristoyllipoteichoic acid (n=24), linked, N-acetyl-D-glucosamine + 24 UDP  (cytosol)
   Genes: ECP030481612_RS20890
   MetaNetX MNXR67455

13. palmitoyl-lipoteichoic acid synthesis (n=24), linked, N-acetylglucosamine substituted, EC 2.7.8.-
   Palmitoyllipoteichoic acid (n=24), linked, unsubstituted + 24 UDP-N-acetyl-alpha-D-glucosamine(2-) ⇌ 24 H+ + Palmitoyllipoteichoic acid (n=24), linked, N-acetyl-D-glucosamine + 24 UDP  (cytosol)
   Genes: ECP030481612_RS20890
   MetaNetX MNXR67454

14. stearoyl-lipoteichoic acid synthesis (n=24), linked, N-acetylglucosamine substituted, EC 2.7.8.-
   Stearoyllipoteichoic acid (n=24), linked, unsubstituted + 24 UDP-N-acetyl-alpha-D-glucosamine(2-) ⇌ 24 H+ + Stearoyllipoteichoic acid (n=24), linked, N-acetyl-D-glucosamine + 24 UDP  (cytosol)
   Genes: ECP030481612_RS20890
   MetaNetX MNXR67456

15. anteisopentadecanoyl-lipoteichoic acid synthesis (n=24), linked, N-acetylglucosamine substituted, EC 2.7.8.-
   Anteisopentadecanoyllipoteichoic acid (n=24), linked, unsubstituted + 24 UDP-N-acetyl-alpha-D-glucosamine(2-) ⇌ Anteisopentadecanoyllipoteichoic acid (n=24), linked, N-acetyl-D-glucosamine + 24 H+ + 24 UDP  (cytosol)
   Genes: ECP030481612_RS20890
   MetaNetX MNXR67461

16. anteisoheptadecanoyl-lipoteichoic acid synthesis (n=24), linked, N-acetylglucosamine substituted, EC 2.7.8.-
   Anteisoheptadecanoyllipoteichoic acid (n=24), linked, unsubstituted + 24 UDP-N-acetyl-alpha-D-glucosamine(2-) ⇌ Anteisoheptadecanoyllipoteichoic acid (n=24), linked, N-acetyl-D-glucosamine + 24 H+ + 24 UDP  (cytosol)
   Genes: ECP030481612_RS20890
   MetaNetX MNXR67458

17. isotetradecanoyl-lipoteichoic acid synthesis (n=24), linked, N-acetylglucosamine substituted, EC 2.7.8.-
   Isotetradecanoyllipoteichoic acid (n=24), linked, unsubstituted + 24 UDP-N-acetyl-alpha-D-glucosamine(2-) ⇌ 24 H+ + Isotetradecanoyllipoteichoic acid (n=24), linked, N-acetyl-D-glucosamine + 24 UDP  (cytosol)
   Genes: ECP030481612_RS20890
   MetaNetX MNXR67459

18. isopentadecanoyl-lipoteichoic acid synthesis (n=24), linked, N-acetylglucosamine substituted, EC 2.7.8.-
   Isopentadecanoyllipoteichoic acid (n=24), linked, unsubstituted + 24 UDP-N-acetyl-alpha-D-glucosamine(2-) ⇌ 24 H+ + Isopentadecanoyllipoteichoic acid (n=24), linked, N-acetyl-D-glucosamine + 24 UDP  (cytosol)
   Genes: ECP030481612_RS20890
   MetaNetX MNXR67460

19. isohexadecanoyl-lipoteichoic acid synthesis (n=24), linked, N-acetylglucosamine substituted, EC 2.7.8.-
   Isohexadecanoyllipoteichoic acid (n=24), linked, unsubstituted + 24 UDP-N-acetyl-alpha-D-glucosamine(2-) ⇌ 24 H+ + Isohexadecanoyllipoteichoic acid (n=24), linked, N-acetyl-D-glucosamine + 24 UDP  (cytosol)
   Genes: ECP030481612_RS20890
   MetaNetX MNXR67462

20. isoheptadecanoyl-lipoteichoic acid synthesis (n=24), linked, N-acetylglucosamine substituted, EC 2.7.8.-
   Isoheptadecanoyllipoteichoic acid (n=24), linked, unsubstituted + 24 UDP-N-acetyl-alpha-D-glucosamine(2-) ⇌ 24 H+ + Isoheptadecanoyllipoteichoic acid (n=24), linked, N-acetyl-D-glucosamine + 24 UDP  (cytosol)
   Genes: ECP030481612_RS20890
   MetaNetX MNXR67457

21. UDP-N-acetylenolpyruvoylglucosamine reductase, EC 1.1.1.158
   H+ + NADPH + UDP-N-acetyl-3-O-(1-carboxyvinyl)-D-glucosamine → NADP+ + UDP-N-acetylmuramate  (cytosol)
   Genes: ECP030481612_RS22000
   MetaNetX MNXR55988

22. UDP-N-acetylmuramoyl-L-alanine synthetase, EC 6.3.2.8
   L-alanine + ATP + UDP-N-acetylmuramate → ADP + H+ + phosphate + UDP-N-acetylmuramoyl-L-alanine  (cytosol)
   Genes: ECP030481612_RS00275
   MetaNetX MNXR55986

23. UDP-N-acetylmuramoyl-L-alanyl-D-glutamate synthetase, EC 6.3.2.9
   ATP + D-Glutamate + UDP-N-acetylmuramoyl-L-alanine → ADP + H+ + phosphate + UDP-N-acetylmuramoyl-L-alanyl-D-glutamate  (cytosol)
   Genes: ECP030481612_RS00260
   MetaNetX MNXR5205

24. UDP-N-acetylmuramoyl-L-alanyl-D-glutamyl-meso-2,6-diaminopimelate synthetase, EC 6.3.2.13
   meso-2,6-Diaminoheptanedioate + ATP + UDP-N-acetylmuramoyl-L-alanyl-D-glutamate → ADP + H+ + phosphate + UDP-N-acetylmuramoyl-L-alanyl-D-gamma-glutamyl-meso-2,6-diaminopimelate  (cytosol)
   Genes: ECP030481612_RS00245
   MetaNetX MNXR5186

25. UDP-N-acetylmuramoyl-L-alanyl-D-glutamyl-meso-2,6-diaminopimeloyl-D-alanyl-D-alanine synthetase, EC 6.3.2.15
   D-Alanyl-D-alanine + ATP + UDP-N-acetylmuramoyl-L-alanyl-D-gamma-glutamyl-meso-2,6-diaminopimelate → ADP + H+ + phosphate + UDP-N-acetylmuramoyl-L-alanyl-D-glutamyl-meso-2,6-diaminopimeloyl-D-alanyl-D-alanine  (cytosol)
   MetaNetX MNXR5251

26. phospho-N-acetylmuramoyl-pentapeptide-transferase (meso-2,6-diaminopimelate), EC 2.7.8.13
   Undecaprenyl phosphate + UDP-N-acetylmuramoyl-L-alanyl-D-glutamyl-meso-2,6-diaminopimeloyl-D-alanyl-D-alanine → Undecaprenyl-diphospho-N-acetylmuramoyl-L-alanyl-D-glutamyl-meso-2,6-diaminopimeloyl-D-alanyl-D-alanine + UMP  (cytosol)
   Genes: ECP030481612_RS00255
   MetaNetX MNXR4101

27. UDP-N-acetylglucosamine-N-acetylmuramyl-(pentapeptide)pyrophosphoryl-undecaprenol N-acetylglucosamine transferase, EC 2.4.1.227
   UDP-N-acetyl-alpha-D-glucosamine(2-) + Undecaprenyl-diphospho-N-acetylmuramoyl-L-alanyl-D-glutamyl-meso-2,6-diaminopimeloyl-D-alanyl-D-alanine → H+ + Undecaprenyl-diphospho-N-acetylmuramoyl-(N-acetylglucosamine)-L-ala-D-glu-meso-2,6-diaminopimeloyl-D-ala-D-ala + UDP  (cytosol)
   Genes: ECP030481612_RS00270
   MetaNetX MNXR55985

28. glutamine synthetase (uaagmda), EC 6.3.1.2
   ATP + Ammonium + Undecaprenyl-diphospho-N-acetylmuramoyl-(N-acetylglucosamine)-L-ala-D-glu-meso-2,6-diaminopimeloyl-D-ala-D-ala → ADP + H+ + phosphate + Undecaprenyl-diphospho-N-acetylmuramoyl-(N-acetylglucosamine)-L-alanyl-D-glutaminyl-meso-2,6-diaminopimeloyl-D-alanyl-D-alanine  (cytosol)
   Genes: ECP030481612_RS21405
   MetaNetX MNXR83021

29. Peptidoglycan subunit synthesis
   Peptidoglycan polymer (n-1 subunits) + H+ + Undecaprenyl-diphospho-N-acetylmuramoyl-(N-acetylglucosamine)-L-ala-D-glu-meso-2,6-diaminopimeloyl-D-ala-D-ala → Peptidoglycan polymer (n subunits) + CO2 + Undecaprenyl diphosphate  (cytosol)
   Genes: ECP030481612_RS18500 or ECP030481612_RS00570
   MetaNetX MNXR67415

30. undecaprenyl-diphosphatase, EC 3.6.1.27
   H2O + Undecaprenyl diphosphate → H+ + phosphate + Undecaprenyl phosphate  (cytosol)
   Genes: ECP030481612_RS16505
   MetaNetX MNXR55989

31. UDP-N-acetylglucosamine:undecaprenylphosphate N-acetylglucosamine -1-phosphate transferase, EC 2.7.8.33
   UDP-N-acetyl-alpha-D-glucosamine(2-) + Undecaprenyl phosphate → UMP + Undecaprenyl diphospho N-acetyl-glucosamine  (cytosol)
   Genes: ECP030481612_RS20890
   MetaNetX MNXR81467

32. phospho-N-acetylmuramoyl-pentapeptide-transferase (gamma-glutamate), EC 2.7.8.13
   UDP-N-acetylmuramoyl-L-alanyl-gamma-D-glutamyl-L-lysyl-D-alanyl-D-alanine + Undecaprenyl phosphate → Undecaprenyl-diphospho-N-acetylmuramoyl-L-alanyl-gamma-D-glutamyl-L-lysyl-D-alanyl-D-alanine + UMP  (cytosol)
   Genes: ECP030481612_RS00255
   MetaNetX MNXR55822

33. UDP-N-acetylglucosamine-N-acetylmuramyl-(pentapeptide)pyrophosphoryl-undecaprenol N-acetylglucosamine transferase, EC 2.4.1.227
   Undecaprenyl-diphospho-N-acetylmuramoyl-L-alanyl-gamma-D-glutamyl-L-lysyl-D-alanyl-D-alanine + UDP-N-acetyl-alpha-D-glucosamine(2-) → H+ + Undecaprenyl-diphospho-N-acetylmuramoyl-(N-acetylglucosamine)-L-alanyl-gamma-D-glutamyl-L-lysyl-D-alanyl-D-alanine + UDP  (cytosol)
   Genes: ECP030481612_RS00270
   MetaNetX MNXR55984

34. glutamine synthetase (uaaGgla), EC 6.3.1.2
   ATP + Ammonium + Undecaprenyl-diphospho-N-acetylmuramoyl-(N-acetylglucosamine)-L-alanyl-gamma-D-glutamyl-L-lysyl-D-alanyl-D-alanine → ADP + H+ + phosphate + Undecaprenyl-diphospho-N-acetylmuramoyl-(N-acetylglucosamine)-L-alanyl-D-isoglutaminyl-L-lysyl-D-alanyl-D-alanine  (cytosol)
   Genes: ECP030481612_RS21405
   MetaNetX MNXR83020

35. Undecaprenyl diphosphate synthase, EC 2.5.1.31
   Farnesyl diphosphate + 8 Isopentenyl diphosphate → 8 Diphosphate + Undecaprenyl diphosphate  (cytosol)
   Genes: ECP030481612_RS00685
   MetaNetX MNXR55990

36. URFGTT, EC 2.1.1.-
   2-Octaprenyl-6-methoxy-1,4-benzoquinone + S-Adenosyl-L-methionine → 2-Octaprenyl-3-methyl-6-methoxy-1,4-benzoquinone + S-Adenosyl-L-homocysteine + H+  (cytosol)
   Genes: 1116188.3.4154_13.peg
   MetaNetX MNXR56039